One subsystem of 1206743.4 (emmamglass/ProbioticsAndWomensHealth), a genome-scale metabolic model of Nocardia veterana NBRC 100344: 17 reactions and 28 genes.
The model file names no subsystems; reactions are grouped by the subsystem or pathway that their identifiers have in BiGG, VMH, KEGG or MetaCyc, so a group may be only a fragment of its pathway.
Identifiers like rhz:RHPLAN_60260 are KEGG genes, often of other species, which seem to stand in for this genome's matching genes.

reaction | equation | compartment | EC | gene rule | PMID
L-Arogenate hydro-lyase (decarboxylating) | Pretyrosine + H+ → H2O + CO2 + L-Phenylalanine | cytosol | 4.2.1.51, 4.2.1.91 | rhz:RHPLAN_60260 or nno:NONO_c00960 or phh:AFB00_25825 or msm:MSMEG_3442 or mye:AB431_16090 or cun:Cul210932_2191 or nno:NONO_c44430 | -
1-(2-Carboxyphenylamino)-1-deoxy-D-ribulose-5-phosphate | 1-(2-carboxyphenylamino)-1-deoxyribulose 5-phosphate + H+ → H2O + CO2 + Indoleglycerol phosphate | cytosol | 4.1.1.48 | nno:NONO_c24490 | -
(1S,2R)-1-C-(Indol-3-Yl)Glycerol 3-Phosphate D-Glyceraldehyde-3-Phosphate-Lyase | Indoleglycerol phosphate ⇌ indol + Glyceraldehyde3-phosphate | cytosol | 4.1.2.8, 4.2.1.20 | nno:NONO_c20770 or nno:NONO_c24510 or nno:NONO_c24500 | -
L-Serine hydro-lyase (adding indoleglycerol-phosphate) | L-Serine + indol → L-Tryptophan + H2O | cytosol | 4.2.1.122, 4.2.1.20 | nno:NONO_c20770 or nno:NONO_c24510 or nno:NONO_c24500 | -
Dahpsyn-Rxn.N | H2O + Phosphoenolpyruvate + D-Erythrose4-phosphate → DAHP + Phosphate | cytosol | 2.5.1.54, 4.1.2.15 | sacg:FDZ84_20980 or nno:NONO_c23410 or nno:NONO_c06860 | -
3-Dehydroquinate-Synthase-Rxn.D | DAHP → Phosphate + 5-Dehydroquinate | cytosol | 4.2.3.4 | nno:NONO_c45420 | -
3-DEHYDROQUINATE-DEHYDRATASE-RXN | 5-Dehydroquinate ⇌ H2O + 3-Dehydroshikimate | cytosol | 4.2.1.10 | nno:NONO_c74630 | -
Shikimate 5-Dehydrogenase | Shikimate + NADP ⇌ 3-Dehydroshikimate + NADPH + H+ | cytosol | 1.1.1.25, 1.1.1.282 | ptp:RCA23_c30470 or nno:NONO_c45440 | -
ATP:shikimate 3-phosphotransferase | Shikimate + ATP ⇌ 3-phosphoshikimate + ADP + H+ | cytosol | 2.7.1.71 | - | -
3-Phosphoshikimate 1-Carboxyvinyltransferase | 3-phosphoshikimate + Phosphoenolpyruvate → Phosphate + 5-O--1-Carboxyvinyl-3-phosphoshikimate | cytosol | 2.5.1.19 | nno:NONO_c62790 | -
Chorismate Synthase | 5-O--1-Carboxyvinyl-3-phosphoshikimate → Phosphate + Chorismate | cytosol | 4.2.3.5 | brv:CFK39_00005 or nno:NONO_c45400 | -
Chorismate Mutase | Chorismate → Prephenate | cytosol | 5.4.99.5 | nno:NONO_c68050 or nno:NONO_c00560 | -
Prephenate Dehydratase | Prephenate + H+ → H2O + CO2 + Phenylpyruvate | cytosol | 4.2.1.51, 4.2.1.91 | rhz:RHPLAN_60260 or nno:NONO_c00960 or phh:AFB00_25825 or msm:MSMEG_3442 or mye:AB431_16090 or cun:Cul210932_2191 or nno:NONO_c44430 | -
Prephenate Dehydrogenase | NAD + Prephenate → NADH + CO2 + p-hydroxyphenylpyruvate | cytosol | 1.3.1.12 | nno:NONO_c02120 | -
ANS | L-Glutamine + Chorismate → Pyruvate + L-Glutamate + H+ + Anthranilate | cytosol | 4.1.3.27 | nno:NONO_c24470 | -
ANPRT | Anthranilate + PRPP → N-5-phosphoribosyl-anthranilate + PPi + H+ | cytosol | 2.4.2.18 | nno:NONO_c23220 or daa:AKL17_1428 or sat:SYN_02590 | -
Chorismate Pyruvate-Lyase (Amino-Accepting; Anthranilate-Forming) | NH3 + Chorismate → H2O + Pyruvate + H+ + Anthranilate | cytosol | 4.1.3.27 | nno:NONO_c24470 | -

Subsystem: Phenylalanine, tyrosine and tryptophan biosynthesis